1338035.3 (emmamglass/PATHGENN): Aminobenzoate degradation
Organism: Campylobacter jejuni 32488
7 reactions and 9 genes.
The model file names no subsystems; reactions are grouped by the subsystem or pathway that their identifiers have in BiGG, VMH, KEGG or MetaCyc, so a group may be only a fragment of its pathway.
The model names genes by KEGG entries, such as laca:LAC1533_1324. These are probably homologs, not this organism's own genes.

1. Benzoyl phosphate phosphohydrolase, EC 3.6.1.7
   Benzoyl phosphate + H2O -> Benzoate + Phosphate + H+  (cytosol)
   Genes: laca:LAC1533_1324

2. Nitrile aminohydrolase, EC 3.5.5.1
   Cyanobenzene + 2 H2O <-> NH3 + Benzoate  (cytosol)
   Genes: cjz:M635_00990

3. 4-Hydroxybenzoate Carboxy-Lyase (Phenol-Forming), EC 4.1.1.61
   4-Hydroxybenzoate + H+ -> Phenol + CO2  (cytosol)
   Genes: cjz:M635_00905 or cjl:PJ17_03725

4. 4-Nitrophenylphosphatase, EC 3.1.3.1, 3.1.3.2, 3.1.3.41
   4-Nitrophenyl phosphate + H2O <-> PNP + Phosphate  (cytosol)
   Genes: trd:THERU_05875

5. Acylamide aminohydrolase, EC 3.5.1.4
   Benzamide + H2O -> NH3 + Benzoate  (cytosol)
   Genes: vei:Veis_0353 or lagg:B0E33_10030

6. (S)-2-Hydroxy-2-Phenylacetate:Acceptor 2-Oxidoreductase, EC 1.1.99.31
   (S)-Mandelate + FMN <-> FMNH2 + Benzoylformate  (cytosol)
   Genes: bhm:D558_0941

7. vanillin:NAD oxidoreductase, EC 1.2.1.67
   Vanillin + H2O + NAD <-> Vanillate + NADH + 2 H+  (cytosol)
   Genes: phr:C6569_00880

Genes: laca:LAC1533_1324, cjz:M635_00905, cjl:PJ17_03725, trd:THERU_05875, vei:Veis_0353, lagg:B0E33_10030, bhm:D558_0941, cjz:M635_00990, phr:C6569_00880